Polyketide sugar unit biosynthesis - Acinetobacter baumannii ZW85-1
KEGG pathway abaz00523
Organism: Acinetobacter baumannii ZW85-1 (Prokaryotes > Bacteria > other Gammaproteobacteria > Acinetobacter)
Derived from the reference map by orthology, which does not show that the pathway is active here.
Class: Metabolism > Metabolism of terpenoids and polyketides

dTDP-L-Rha biosynthesis, Glc-1P => dTDP-L-Rha (module M00793, complete in this genome):
1) D-Glucose 1-phosphate => dTDP-glucose. dTTP + D-Glucose 1-phosphate <=> Diphosphate + dTDP-glucose (R02328, EC 2.7.7.24). Catalysed by glucose-1-phosphate thymidylyltransferase: P795_16930, P795_2660.
2) dTDP-glucose => dTDP-4-oxo-6-deoxy-D-glucose. dTDP-glucose <=> dTDP-4-oxo-6-deoxy-D-glucose + H2O (R06513, EC 4.2.1.46). Catalysed by dTDP-glucose 4,6-dehydratase: P795_16940.
3) dTDP-4-oxo-6-deoxy-D-glucose <=> dTDP-4-dehydro-beta-L-rhamnose (R06514, EC 5.1.3.13). Catalysed by dTDP-4-dehydrorhamnose 3,5-epimerase: P795_16925.
4) dTDP-4-dehydro-beta-L-rhamnose => dTDP-L-rhamnose. dTDP-L-rhamnose + NADP+ <=> dTDP-4-dehydro-beta-L-rhamnose + NADPH + H+ (R02777, EC 1.1.1.133). Catalysed by dTDP-4-dehydrorhamnose reductase: P795_16935.

Compounds on the reference map, across all species:
D-Glucose 1-phosphate; dTDP-4-dehydro-beta-L-rhamnose; dTDP-glucose; dTDP-6-deoxy-beta-L-talose; dTDP-L-rhamnose; dTDP-4-amino-4,6-dideoxy-D-glucose; dTDP-D-glucuronate; dTDP-3,4-dioxo-2,6-dideoxy-D-glucose; dTDP-D-fucose; dTDP-4-dimethylamino-4,6-dideoxy-5-C-methyl-D-allose; dTDP-4-oxo-5-C-methyl-L-rhamnose; dTDP-4-amino-4,6-dideoxy-5-C-methyl-D-allose; dTDP-4-oxo-6-deoxy-D-glucose; dTDP-3-oxo-6-deoxy-D-glucose; dTDP-3-oxo-4,6-dideoxy-D-glucose; dTDP-3-amino-3,4,6-trideoxy-D-glucose; dTDP-D-desosamine; dTDP-6-deoxy-D-allose; dTDP-3-methyl-4-oxo-2,6-dideoxy-L-allose; dTDP-L-mycarose; Maltol; dTDP-L-megosamine; dTDP-L-olivose; dTDP-L-oleandrose; dTDP-4-oxo-2,6-dideoxy-D-glucose; dTDP-3-amino-3,6-dideoxy-D-glucose; dTDP-4-oxo-6-deoxy-D-allose; dTDP-4-oxo-2,6-dideoxy-L-mannose; dTDP-4-oxo-2,6-dideoxy-D-allose; dTDP-D-mycaminose; dTDP-3-amino-2,3,6-trideoxy-4-keto-D-glucose; dTDP-5-dimethyl-L-lyxose; dTDP-3-oxo-2,6-dideoxy-D-glucose; dTDP-2,6-dideoxy-D-kanosamine; dTDP-D-angolosamine; dTDP-4-oxo-2,3,6-trideoxy-D-glucose; dTDP-4-amino-2,3,4,6-tetradeoxy-D-glucose; dTDP-D-forosamine; dTDP-3-methyl-4-oxo-2,6-dideoxy-D-glucose; dTDP-3-amino-3,6-dideoxy-alpha-D-galactopyranose; dTDP-3-dimethylamino-3,6-dideoxy-alpha-D-galactopyranose; dTDP-3-dehydro-6-deoxy-alpha-D-galactopyranose; dTDP-3-acetamido-3,6-dideoxy-alpha-D-galactopyranose; dTDP-alpha-D-fucofuranose; dTDP-3-O-methyl-4-oxo-2,6-dideoxy-L-mannose; dTDP-3-N,N-dimethylamino-2,3,6-trideoxy-4-keto-D-glucose; dTDP-3-N,N-dimethylamino-4-oxo-2,3,6-trideoxy-L-allose; dTDP-4-hydroxyamino-4,6-dideoxy-alpha-D-glucose; dTDP-4-deoxy-4-thio-alpha-D-digitoxose; dTDP-3-O-methyl-beta-L-rhamnose; dTDP-4-oxo-alpha-D-xylose; dTDP-4-oxo-2-deoxy-alpha-D-pentos-2-ene; dTDP-4-oxo-2-deoxy-beta-L-xylose; dTDP-4-amino-2,4-dideoxy-beta-L-xylose; dTDP-4-methylamino-2,4-dideoxy-beta-L-xylose; dTDP-4-ethylamino-3-O-methyl-2,4-dideoxy-L-threo-pentopyranose; dTDP-3-methyl-4-oxo-alpha-D-ribopyranose; dTDP-madurosamine

Modules complete in this genome:
  dTDP-L-Rha biosynthesis, Glc-1P => dTDP-L-Rha (M00793)

Related pathways:
  Novobiocin biosynthesis; Amino sugar and nucleotide sugar metabolism; Streptomycin biosynthesis
